One subsystem of The Consensus Genome-Scale Metabolic Model of Yeast (hongzhonglu/digital_cell_course), a genome-scale metabolic model of Saccharomyces cerevisiae S288C: 9 reactions and 9 genes.

1. hydroxymethylglutaryl CoA reductase, EC 1.1.1.34
   3-hydroxy-3-methylglutaryl-CoA + 2 H+ + 2 NADPH => (R)-mevalonate + CoA + 2 NADP(+)  (cytoplasm)
   Genes: HMG2 [YLR450W] or HMG1 [YML075C]
   Note: alternative MetaNetX ID MNXR100659 (PR #220)

2. mevalonate kinase (atp), EC 2.7.1.36
   (R)-mevalonate + ATP => (R)-5-phosphomevalonic acid + ADP + H+  (cytoplasm)
   Genes: ERG12 [YMR208W]

3. phosphomevalonate kinase, EC 2.7.4.2
   (R)-5-phosphomevalonic acid + ATP => (R)-5-diphosphomevalonic acid + ADP  (cytoplasm)
   Genes: ERG8 [YMR220W]

4. mevalonate pyrophoshate decarboxylase, EC 4.1.1.33
   (R)-5-diphosphomevalonic acid + ATP => ADP + CO2 + isopentenyl diphosphate + phosphate  (cytoplasm)
   Genes: MVD1 [YNR043W]

5. dimethylallyltranstransferase, EC 2.5.1.1, 2.5.1.10
   isopentenyl diphosphate + prenyl diphosphate(3-) => diphosphate + geranyl diphosphate  (cytoplasm)
   Genes: ERG20 [YJL167W]

6. geranyltranstransferase, EC 2.5.1.1, 2.5.1.10
   geranyl diphosphate + isopentenyl diphosphate => farnesyl diphosphate + diphosphate  (cytoplasm)
   Genes: ERG20 [YJL167W]

7. isopentenyl-diphosphate D-isomerase, EC 5.3.3.2
   isopentenyl diphosphate <=> prenyl diphosphate(3-)  (cytoplasm)
   Genes: IDI1 [YPL117C]

8. hydroxymethylglutaryl CoA synthase, EC 2.3.3.10
   acetoacetyl-CoA + acetyl-CoA + H2O => 3-hydroxy-3-methylglutaryl-CoA + CoA + H+  (mitochondrion)
   Genes: ERG13 [YML126C]

9. S-Adenosyl-L-methionine:protein-C-terminal-S-farnesyl-L-cysteine O-methyltransferase, EC 2.1.1.100
   S-adenosyl-L-methionine + Protein C-terminal S-farnesyl-L-cysteine <=> S-adenosyl-L-homocysteine + Protein C-terminal S-farnesyl-L-cysteine methyl ester  (cytoplasm)
   Genes: STE14 [YDR410C]
   Note: added after new annotation (PR #142)

Subsystem: Terpenoid backbone biosynthesis